One subsystem of Path2Models BMID000000142595, a genome-scale metabolic model of Streptococcus dysgalactiae subsp. equisimilis (strain ATCC 12394 / D166B): 4 reactions and 2 genes.
The model assigns no subsystems; reactions are grouped by the KEGG pathway of their KEGG reaction, so a group may be only a fragment of its pathway. Arrows are two-way because the pipeline did not curate directions.

- H(+) + ATP + flavin mononucleotide <=> diphosphate(3-) + FAD in the intracellular. ATP:FMN adenylyltransferase (EC 2.7.7.2), encoded by SDE12394_05955. KEGG R00161.
- H2O + flavin mononucleotide <=> riboflavin + phosphate in the intracellular. riboflavin-5-phosphate phosphohydrolase (acid optimum) (EC 3.1.3.-, 3.1.3.2), encoded by SDE12394_06605. KEGG R00548.
- H(+) + flavin mononucleotide + ADP <=> riboflavin + ATP in the intracellular. ATP:riboflavin 5'-phosphotransferase (EC 2.7.1.26), encoded by SDE12394_05955. KEGG R00549.
- H(+) + CDP + flavin mononucleotide <=> riboflavin + CTP(3-) in the intracellular. CTP:riboflavin 5'-phosphotransferase (EC 2.7.1.161), encoded by SDE12394_05955. KEGG R08574.

Subsystem: Riboflavin metabolism